One subsystem of AGORA2 Escherichia coli HM46, a genome-scale metabolic model of Escherichia coli HM46, version 2.01: 1156 reactions (part 5 of 6).

reaction | equation | compartment | EC | gene rule | PMID
manganese transport in via proton symport, periplasmatic | H+ [periplasm] + Mn2+ [periplasm] -> H+ [cytosol] + Mn2+ [cytosol] | several | - | - | -
D-Mannitol diffusion extracellular to periplasm | D-Mannitol [extracellular space] <-> D-Mannitol [periplasm] | several | - | - | -
mannitol transport via PEP:Pyr PTS, periplasmatic | D-Mannitol [periplasm] + Phosphoenolpyruvate [cytosol] -> D-Mannitol 1-phosphate [cytosol] + Pyruvate [cytosol] | several | - | - | -
3-(n-Morpholino)Propanesulfonic Acid diffusion extracellular to periplasm | 3-(n-Morpholino)Propanesulfonic Acid [extracellular space] <-> 3-(n-Morpholino)Propanesulfonic Acid [periplasm] | several | - | - | -
MOPS transport via ABC system, periplasmatic | ATP [cytosol] + H2O [cytosol] + 3-(n-Morpholino)Propanesulfonic Acid [periplasm] -> ADP [cytosol] + H+ [cytosol] + 3-(n-Morpholino)Propanesulfonic Acid [cytosol] + phosphate [cytosol] | several | - | - | -
Menaquinone 7 secretion, periplasmatic | Menaquinone 7 [cytosol] -> Menaquinone 7 [periplasm] | several | - | - | -
Menaquinone 7 diffusion extracellular to periplasm | Menaquinone 7 [extracellular space] <-> Menaquinone 7 [periplasm] | several | - | - | -
Morphine 3-Glucuronide diffusion extracellular to periplasm | Morphine 3-Glucuronide [extracellular space] <-> Morphine 3-Glucuronide [periplasm] | several | - | - | -
Glucuronate transport in via proton symport Morphine 3-Glucuronide, periplasmatic | H+ [periplasm] + Morphine 3-Glucuronide [periplasm] -> H+ [cytosol] + Morphine 3-Glucuronide [cytosol] | several | - | - | -
Morphine 6-Glucuronide diffusion extracellular to periplasm | Morphine 6-Glucuronide [extracellular space] <-> Morphine 6-Glucuronide [periplasm] | several | - | - | -
Glucuronate transport in via proton symport Morphine 6-Glucuronide, periplasmatic | H+ [periplasm] + Morphine 6-Glucuronide [periplasm] -> H+ [cytosol] + Morphine 6-Glucuronide [cytosol] | several | - | - | -
beta-glucuronidase reaction product export Morphine, periplasmatic | Morphine [cytosol] -> Morphine [periplasm] | several | - | - | -
Morphine diffusion extracellular to periplasm | Morphine [extracellular space] <-> Morphine [periplasm] | several | - | - | -
methanesulfonate diffusion extracellular to periplasm | methanesulfonate [extracellular space] <-> methanesulfonate [periplasm] | several | - | - | -
methanesulfonate transport via ABC system (periplasm), periplasmatic | ATP [cytosol] + H2O [cytosol] + methanesulfonate [periplasm] -> ADP [cytosol] + H+ [cytosol] + methanesulfonate [cytosol] + phosphate [cytosol] | several | - | - | -
Transport of Thf, Extracellular , periplasmatic | 5-Methyltetrahydrofolate [cytosol] -> 5-Methyltetrahydrofolate [periplasm] | several | - | - | -
Metronidazole Beta-D-Glucuronide diffusion extracellular to periplasm | Metronidazole Beta-D-Glucuronide [extracellular space] <-> Metronidazole Beta-D-Glucuronide [periplasm] | several | - | - | -
Glucuronate transport in via proton symport Metronidazole Beta-D-Glucuronide, periplasmatic | H+ [periplasm] + Metronidazole Beta-D-Glucuronide [periplasm] -> H+ [cytosol] + Metronidazole Beta-D-Glucuronide [cytosol] | several | - | - | -
beta-glucuronidase reaction product export Metronidazole, periplasmatic | Metronidazole [cytosol] -> Metronidazole [periplasm] | several | - | - | -
Metronidazole diffusion extracellular to periplasm | Metronidazole [extracellular space] <-> Metronidazole [periplasm] | several | - | - | -
Sodium diffusion extracellular to periplasm | Sodium [extracellular space] <-> Sodium [periplasm] | several | - | - | -
Nicotinic acid transport by proton symport reversible, periplasmatic | H+ [cytosol] + Nicotinate [cytosol] <-> H+ [periplasm] + Nicotinate [periplasm] | several | - | - | -
Nicotinate diffusion extracellular to periplasm | Nicotinate [extracellular space] <-> Nicotinate [periplasm] | several | - | - | -
Sodium Proton Antiporter (H:Na Is 1:1), periplasmatic | H+ [periplasm] + Sodium [cytosol] <-> H+ [cytosol] + Sodium [periplasm] | several | - | - | -
Nicotinamide transport by proton symport reversible, periplasmatic | H+ [cytosol] + Nicotinamide [cytosol] <-> H+ [periplasm] + Nicotinamide [periplasm] | several | - | - | -
Nicotinamide diffusion extracellular to periplasm | Nicotinamide [extracellular space] <-> Nicotinamide [periplasm] | several | - | - | -
Nitrosochloramphenicol diffusion extracellular to periplasm | Nitrosochloramphenicol [extracellular space] <-> Nitrosochloramphenicol [periplasm] | several | - | - | -
Transport of Ammonium ion, periplasmatic | Ammonium [periplasm] <-> Ammonium [cytosol] | several | - | - | -
Ammonium diffusion extracellular to periplasm | Ammonium [extracellular space] <-> Ammonium [periplasm] | several | - | - | -
NMN diffusion extracellular to periplasm | NMN [extracellular space] <-> NMN [periplasm] | several | - | - | -
NMN permease, periplasmatic | NMN [periplasm] -> NMN [cytosol] | several | - | - | -
Nitrite diffusion extracellular to periplasm | Nitrite [extracellular space] <-> Nitrite [periplasm] | several | - | - | -
nitrite transport in via proton symport, irreversible, periplasmatic | H+ [periplasm] + Nitrite [periplasm] -> H+ [cytosol] + Nitrite [cytosol] | several | - | - | -
nitrate transport in via nitrite antiport, periplasmatic | Nitrite [cytosol] + Nitrate [periplasm] -> Nitrite [periplasm] + Nitrate [cytosol] | several | - | - | -
Nitrate diffusion extracellular to periplasm | Nitrate [extracellular space] <-> Nitrate [periplasm] | several | - | - | -
nitrate transport via ABC system, periplasmatic | ATP [cytosol] + H2O [cytosol] + Nitrate [periplasm] -> ADP [cytosol] + H+ [cytosol] + Nitrate [cytosol] + phosphate [cytosol] | several | 3.6.3.26 | - | -
nitrate transport in via proton symport, periplasmatic | H+ [periplasm] + Nitrate [periplasm] -> H+ [cytosol] + Nitrate [cytosol] | several | - | - | -
Nisoldipine (M5) Glucuronide diffusion extracellular to periplasm | Nisoldipine (M5) Glucuronide [extracellular space] <-> Nisoldipine (M5) Glucuronide [periplasm] | several | - | - | -
Glucuronate transport in via proton symport Nisoldipine (M5) Glucuronide, periplasmatic | H+ [periplasm] + Nisoldipine (M5) Glucuronide [periplasm] -> H+ [cytosol] + Nisoldipine (M5) Glucuronide [cytosol] | several | - | - | -
beta-glucuronidase reaction product export Nisoldipine (M5), periplasmatic | Nisoldipine (M5) [cytosol] -> Nisoldipine (M5) [periplasm] | several | - | - | -
Nisoldipine (M5) diffusion extracellular to periplasm | Nisoldipine (M5) [extracellular space] <-> Nisoldipine (M5) [periplasm] | several | - | - | -
Norverapamil Glucuronide diffusion extracellular to periplasm | Norverapamil Glucuronide [extracellular space] <-> Norverapamil Glucuronide [periplasm] | several | - | - | -
Glucuronate transport in via proton symport Norverapamil Glucuronide, periplasmatic | H+ [periplasm] + Norverapamil Glucuronide [periplasm] -> H+ [cytosol] + Norverapamil Glucuronide [cytosol] | several | - | - | -
Norverapamil diffusion extracellular to periplasm | Norverapamil [extracellular space] <-> Norverapamil [periplasm] | several | - | - | -
Nitrazepam, Benzalin, Neozepam diffusion extracellular to periplasm | Nitrazepam, Benzalin, Neozepam [extracellular space] <-> Nitrazepam, Benzalin, Neozepam [periplasm] | several | - | - | -
N-Hydroxylated Phenacetin Glucuronide diffusion extracellular to periplasm | N-Hydroxylated Phenacetin Glucuronide [extracellular space] <-> N-Hydroxylated Phenacetin Glucuronide [periplasm] | several | - | - | -
Glucuronate transport in via proton symport N-Hydroxylated Phenacetin Glucuronide, periplasmatic | N-Hydroxylated Phenacetin Glucuronide [periplasm] + H+ [periplasm] -> N-Hydroxylated Phenacetin Glucuronide [cytosol] + H+ [cytosol] | several | - | - | -
beta-glucuronidase reaction product export N-Hydroxylated Phenacetin, periplasmatic | N-Hydroxylated Phenacetin [cytosol] -> N-Hydroxylated Phenacetin [periplasm] | several | - | - | -
N-Hydroxylated Phenacetin diffusion extracellular to periplasm | N-Hydroxylated Phenacetin [extracellular space] <-> N-Hydroxylated Phenacetin [periplasm] | several | - | - | -
O2 transport in via diffusion, periplasmatic | O2 [periplasm] -> O2 [cytosol] | several | - | - | -
O2 diffusion extracellular to periplasm | O2 [extracellular space] <-> O2 [periplasm] | several | - | - | -
octadecanoate (n-C18:0) diffusion extracellular to periplasm | octadecanoate (n-C18:0) [extracellular space] <-> octadecanoate (n-C18:0) [periplasm] | several | - | - | -
Octadecanoate transport via proton symport, periplasmatic | H+ [periplasm] + octadecanoate (n-C18:0) [periplasm] -> H+ [cytosol] + octadecanoate (n-C18:0) [cytosol] | several | - | - | -
O-Desmethylepigalantamine Glucuronide diffusion extracellular to periplasm | O-Desmethylepigalantamine Glucuronide [extracellular space] <-> O-Desmethylepigalantamine Glucuronide [periplasm] | several | - | - | -
Glucuronate transport in via proton symport O-Desmethylepigalantamine Glucuronide, periplasmatic | H+ [periplasm] + O-Desmethylepigalantamine Glucuronide [periplasm] -> H+ [cytosol] + O-Desmethylepigalantamine Glucuronide [cytosol] | several | - | - | -
beta-glucuronidase reaction product export O-Desmethylepigalantamine, periplasmatic | O-Desmethylepigalantamine [cytosol] -> O-Desmethylepigalantamine [periplasm] | several | - | - | -
O-Desmethylepigalantamine diffusion extracellular to periplasm | O-Desmethylepigalantamine [extracellular space] <-> O-Desmethylepigalantamine [periplasm] | several | - | - | -
O-Desmethylgalantamine Glucuronide diffusion extracellular to periplasm | O-Desmethylgalantamine Glucuronide [extracellular space] <-> O-Desmethylgalantamine Glucuronide [periplasm] | several | - | - | -
Glucuronate transport in via proton symport O-Desmethylgalantamine Glucuronide, periplasmatic | H+ [periplasm] + O-Desmethylgalantamine Glucuronide [periplasm] -> H+ [cytosol] + O-Desmethylgalantamine Glucuronide [cytosol] | several | - | - | -
beta-glucuronidase reaction product export O-Desmethylgalantamine, periplasmatic | O-Desmethylgalantamine [cytosol] -> O-Desmethylgalantamine [periplasm] | several | - | - | -
O-Desmethylgalantamine diffusion extracellular to periplasm | O-Desmethylgalantamine [extracellular space] <-> O-Desmethylgalantamine [periplasm] | several | - | - | -
Etravarine Monohydroxylated Glucuronide (M7) diffusion extracellular to periplasm | Etravarine Monohydroxylated Glucuronide (M7) [extracellular space] <-> Etravarine Monohydroxylated Glucuronide (M7) [periplasm] | several | - | - | -
Glucuronate transport in via proton symport Etravarine Monohydroxylated Glucuronide (M7), periplasmatic | H+ [periplasm] + Etravarine Monohydroxylated Glucuronide (M7) [periplasm] -> H+ [cytosol] + Etravarine Monohydroxylated Glucuronide (M7) [cytosol] | several | - | - | -
beta-glucuronidase reaction product export Etravarine Monohydroxylated (M1  M2  M3), periplasmatic | Etravarine Monohydroxylated (M1, M2, M3) [cytosol] -> Etravarine Monohydroxylated (M1, M2, M3) [periplasm] | several | - | - | -
Etravarine Monohydroxylated (M1, M2, M3) diffusion extracellular to periplasm | Etravarine Monohydroxylated (M1, M2, M3) [extracellular space] <-> Etravarine Monohydroxylated (M1, M2, M3) [periplasm] | several | - | - | -
Phenobarbital O-Glucuronide diffusion extracellular to periplasm | Phenobarbital O-Glucuronide [extracellular space] <-> Phenobarbital O-Glucuronide [periplasm] | several | - | - | -
Glucuronate transport in via proton symport Phenobarbital O-Glucuronide, periplasmatic | H+ [periplasm] + Phenobarbital O-Glucuronide [periplasm] -> H+ [cytosol] + Phenobarbital O-Glucuronide [cytosol] | several | - | - | -
beta-glucuronidase reaction product export P-Hydroxyphenobarbital, periplasmatic | P-Hydroxyphenobarbital [cytosol] -> P-Hydroxyphenobarbital [periplasm] | several | - | - | -
P-Hydroxyphenobarbital diffusion extracellular to periplasm | P-Hydroxyphenobarbital [extracellular space] <-> P-Hydroxyphenobarbital [periplasm] | several | - | - | -
Oxalate secretion by diffusion, periplasmatic | oxalate(2-) [cytosol] -> oxalate(2-) [periplasm] | several | - | - | -
oxalate(2-) diffusion extracellular to periplasm | oxalate(2-) [extracellular space] <-> oxalate(2-) [periplasm] | several | - | - | -
phenylacetate diffusion extracellular to periplasm | phenylacetate [extracellular space] <-> phenylacetate [periplasm] | several | - | - | -
phenylacetate transport in via proton symporter, periplasmatic | H+ [periplasm] + phenylacetate [periplasm] <-> H+ [cytosol] + phenylacetate [cytosol] | several | - | - | -
Lead diffusion extracellular to periplasm | Lead [extracellular space] <-> Lead [periplasm] | several | - | - | -
Lead (Pb+2) ABC transporter, periplasmatic | ATP [cytosol] + H2O [cytosol] + Lead [cytosol] -> ADP [cytosol] + H+ [cytosol] + Lead [periplasm] + phosphate [cytosol] | several | - | - | -
p-Cresol diffusion extracellular to periplasm | p-Cresol [extracellular space] <-> p-Cresol [periplasm] | several | - | - | -
p-cresol transport via proton symport, periplasmatic | H+ [periplasm] + p-Cresol [periplasm] <-> H+ [cytosol] + p-Cresol [cytosol] | several | - | - | -
Protoheme diffusion extracellular to periplasm | Protoheme [extracellular space] <-> Protoheme [periplasm] | several | - | - | -
Heme transport via ABC system, periplasmatic | ATP [cytosol] + H2O [cytosol] + Protoheme [periplasm] -> ADP [cytosol] + H+ [cytosol] + Protoheme [cytosol] + phosphate [cytosol] | several | - | - | -
L-phenylalanine diffusion extracellular to periplasm | L-phenylalanine [extracellular space] <-> L-phenylalanine [periplasm] | several | - | - | -
L-phenylalanine transport via proton symport, periplasmatic | H+ [periplasm] + L-phenylalanine [periplasm] -> H+ [cytosol] + L-phenylalanine [cytosol] | several | - | - | -
Transport of L-Phenylalanine  via Diffusion, periplasmatic | L-phenylalanine [periplasm] <-> L-phenylalanine [cytosol] | several | - | - | -
3-(3-Hydroxyphenyl)Propionate Glucuronide diffusion extracellular to periplasm | 3-(3-Hydroxyphenyl)Propionate Glucuronide [extracellular space] <-> 3-(3-Hydroxyphenyl)Propionate Glucuronide [periplasm] | several | - | - | -
Glucuronate transport in via proton symport 3-(3-Hydroxyphenyl)Propionate Glucuronide, periplasmatic | H+ [periplasm] + 3-(3-Hydroxyphenyl)Propionate Glucuronide [periplasm] -> H+ [cytosol] + 3-(3-Hydroxyphenyl)Propionate Glucuronide [cytosol] | several | - | - | -
beta-glucuronidase reaction product export 3-(3-hydroxyphenyl)propionate, periplasmatic | p-hydroxyphenylpropionic acid [cytosol] -> p-hydroxyphenylpropionic acid [periplasm] | several | - | - | -
p-hydroxyphenylpropionic acid diffusion extracellular to periplasm | p-hydroxyphenylpropionic acid [extracellular space] <-> p-hydroxyphenylpropionic acid [periplasm] | several | - | - | -
Phenacetin Glucuronide diffusion extracellular to periplasm | Phenacetin Glucuronide [extracellular space] <-> Phenacetin Glucuronide [periplasm] | several | - | - | -
Glucuronate transport in via proton symport Phenacetin Glucuronide, periplasmatic | H+ [periplasm] + Phenacetin Glucuronide [periplasm] -> H+ [cytosol] + Phenacetin Glucuronide [cytosol] | several | - | - | -
Pimelate diffusion extracellular to periplasm | Pimelate [extracellular space] <-> Pimelate [periplasm] | several | - | - | -
pimelate transport via diffusion, reversible, periplasmatic | Pimelate [periplasm] <-> Pimelate [cytosol] | several | - | - | -
phosphate transport via ABC system, periplasmatic | ATP [cytosol] + H2O [cytosol] + phosphate [periplasm] -> ADP [cytosol] + H+ [cytosol] + 2 phosphate [cytosol] | several | - | - | -
PIt6b irreversible, periplasmatic | H+ [periplasm] + phosphate [periplasm] -> H+ [cytosol] + phosphate [cytosol] | several | - | - | -
PIt7ir, periplasmatic | 3 Sodium [periplasm] + phosphate [periplasm] -> 3 Sodium [cytosol] + phosphate [cytosol] | several | - | - | -
hydrogenphosphate diffusion extracellular to periplasm | phosphate [extracellular space] <-> phosphate [periplasm] | several | - | - | -
(R)-Pantothenate diffusion extracellular to periplasm | (R)-Pantothenate [extracellular space] <-> (R)-Pantothenate [periplasm] | several | - | - | -
Pantothenate sodium symporter, periplasmatic | Sodium [periplasm] + (R)-Pantothenate [periplasm] -> Sodium [cytosol] + (R)-Pantothenate [cytosol] | several | - | - | -
Propionate transport via proton symport reversible, periplasmatic | H+ [cytosol] + Propionate [cytosol] <-> H+ [periplasm] + Propionate [periplasm] | several | - | - | -
propionate diffusion extracellular to periplasm | Propionate [extracellular space] <-> Propionate [periplasm] | several | - | - | -
Diphosphate exporter, periplasmatic | Diphosphate [cytosol] -> Diphosphate [periplasm] | several | - | - | -
Diphosphate diffusion extracellular to periplasm | Diphosphate [extracellular space] <-> Diphosphate [periplasm] | several | - | - | -
Phenylpropanoate diffusion extracellular to periplasm | Phenylpropanoate [extracellular space] <-> Phenylpropanoate [periplasm] | several | - | - | -
3-phenylpropionate transport via proton symport, reversible, periplasmatic | H+ [periplasm] + Phenylpropanoate [periplasm] <-> H+ [cytosol] + Phenylpropanoate [cytosol] | several | - | - | -
Probenecid Acyl Beta-D-Glucuronide diffusion extracellular to periplasm | Probenecid Acyl Beta-D-Glucuronide [extracellular space] <-> Probenecid Acyl Beta-D-Glucuronide [periplasm] | several | - | - | -
Glucuronate transport in via proton symport Probenecid Acyl Beta-D-Glucuronide, periplasmatic | H+ [periplasm] + Probenecid Acyl Beta-D-Glucuronide [periplasm] -> H+ [cytosol] + Probenecid Acyl Beta-D-Glucuronide [cytosol] | several | - | - | -
beta-glucuronidase reaction product export Probenecid, periplasmatic | Probenecid [cytosol] -> Probenecid [periplasm] | several | - | - | -
Probenecid diffusion extracellular to periplasm | Probenecid [extracellular space] <-> Probenecid [periplasm] | several | - | - | -
Prontosil Glucuronide diffusion extracellular to periplasm | Prontosil Glucuronide [extracellular space] <-> Prontosil Glucuronide [periplasm] | several | - | - | -
Glucuronate transport in via proton symport Prontosil Glucuronide, periplasmatic | H+ [periplasm] + Prontosil Glucuronide [periplasm] -> H+ [cytosol] + Prontosil Glucuronide [cytosol] | several | - | - | -
beta-glucuronidase reaction product export Prontosil, periplasmatic | Prontosil [cytosol] -> Prontosil [periplasm] | several | - | - | -
Prontosil diffusion extracellular to periplasm | Prontosil [extracellular space] <-> Prontosil [periplasm] | several | - | - | -
Propranolol Glucuronide diffusion extracellular to periplasm | Propranolol Glucuronide [extracellular space] <-> Propranolol Glucuronide [periplasm] | several | - | - | -
Glucuronate transport in via proton symport Propranolol Glucuronide, periplasmatic | H+ [periplasm] + Propranolol Glucuronide [periplasm] -> H+ [cytosol] + Propranolol Glucuronide [cytosol] | several | - | - | -
beta-glucuronidase reaction product export Propranolol, periplasmatic | Propranolol [cytosol] -> Propranolol [periplasm] | several | - | - | -
Propranolol diffusion extracellular to periplasm | Propranolol [extracellular space] <-> Propranolol [periplasm] | several | - | - | -
L-proline diffusion extracellular to periplasm | L-proline [extracellular space] <-> L-proline [periplasm] | several | - | - | -
Transport of Proline via Pat4, periplasmatic | L-proline [periplasm] <-> L-proline [cytosol] | several | - | - | -
L-proline transport via ABC system, periplasmatic | ATP [cytosol] + H2O [cytosol] + L-proline [periplasm] -> ADP [cytosol] + H+ [cytosol] + phosphate [cytosol] + L-proline [cytosol] | several | - | - | -
L proline transport in via proton symport, periplasmatic | H+ [periplasm] + L-proline [periplasm] -> H+ [cytosol] + L-proline [cytosol] | several | - | - | -
Na+/Proline-L Symporter, periplasmatic | Sodium [periplasm] + L-proline [periplasm] -> Sodium [cytosol] + L-proline [cytosol] | several | - | - | -
Paroxetine Mii Glucuronide diffusion extracellular to periplasm | Paroxetine Mii Glucuronide [extracellular space] <-> Paroxetine Mii Glucuronide [periplasm] | several | - | - | -
Glucuronate transport in via proton symport Paroxetine Mii Glucuronide, periplasmatic | H+ [periplasm] + Paroxetine Mii Glucuronide [periplasm] -> H+ [cytosol] + Paroxetine Mii Glucuronide [cytosol] | several | - | - | -
beta-glucuronidase reaction product export Paroxetine Mii, periplasmatic | Paroxetine Mii [cytosol] -> Paroxetine Mii [periplasm] | several | - | - | -
Paroxetine Mii diffusion extracellular to periplasm | Paroxetine Mii [extracellular space] <-> Paroxetine Mii [periplasm] | several | - | - | -
Paroxetine Mi Glucuronide diffusion extracellular to periplasm | Paroxetine Mi Glucuronide [extracellular space] <-> Paroxetine Mi Glucuronide [periplasm] | several | - | - | -
Glucuronate transport in via proton symport Paroxetine Mi Glucuronide, periplasmatic | H+ [periplasm] + Paroxetine Mi Glucuronide [periplasm] -> H+ [cytosol] + Paroxetine Mi Glucuronide [cytosol] | several | - | - | -
beta-glucuronidase reaction product export Paroxetine Mi, periplasmatic | Paroxetine Mi [cytosol] -> Paroxetine Mi [periplasm] | several | - | - | -
Paroxetine Mi diffusion extracellular to periplasm | Paroxetine Mi [extracellular space] <-> Paroxetine Mi [periplasm] | several | - | - | -
Putrescine diffusion extracellular to periplasm | Putrescine [extracellular space] <-> Putrescine [periplasm] | several | - | - | -
Putrescine-ABC transport, periplasmatic | ATP [cytosol] + H2O [cytosol] + Putrescine [periplasm] -> ADP [cytosol] + H+ [cytosol] + phosphate [cytosol] + Putrescine [cytosol] | several | 3.6.3.31 | - | -
putrescine excretion (cytosol to extracellular), periplasmatic | Putrescine [cytosol] -> Putrescine [periplasm] | several | - | - | -
pitavastatin-glucuronide diffusion extracellular to periplasm | pitavastatin-glucuronide [extracellular space] <-> pitavastatin-glucuronide [periplasm] | several | - | - | -
Glucuronate transport in via proton symport pitavastatin-glucuronide, periplasmatic | H+ [periplasm] + pitavastatin-glucuronide [periplasm] -> H+ [cytosol] + pitavastatin-glucuronide [cytosol] | several | - | - | -
beta-glucuronidase reaction product export pitavastatin, periplasmatic | pitavastatin [cytosol] -> pitavastatin [periplasm] | several | - | - | -
pitavastatin diffusion extracellular to periplasm | pitavastatin [extracellular space] <-> pitavastatin [periplasm] | several | - | - | -
pravastatin glucuronide diffusion extracellular to periplasm | pravastatin glucuronide [extracellular space] <-> pravastatin glucuronide [periplasm] | several | - | - | -
Glucuronate transport in via proton symport pravastatin glucuronide, periplasmatic | H+ [periplasm] + pravastatin glucuronide [periplasm] -> H+ [cytosol] + pravastatin glucuronide [cytosol] | several | - | - | -
beta-glucuronidase reaction product export pravastatin, periplasmatic | pravastatin [cytosol] -> pravastatin [periplasm] | several | - | - | -
pravastatin diffusion extracellular to periplasm | pravastatin [extracellular space] <-> pravastatin [periplasm] | several | - | - | -
Pyridoxamine diffusion extracellular to periplasm | Pyridoxamine [extracellular space] <-> Pyridoxamine [periplasm] | several | - | - | -
Pyridoxamine transport via ECF transporter, periplasmatic | ATP [cytosol] + H2O [cytosol] + Pyridoxamine [periplasm] -> ADP [cytosol] + H+ [cytosol] + phosphate [cytosol] + Pyridoxamine [cytosol] | several | - | - | -
Pyridoxine diffusion extracellular to periplasm | Pyridoxine [extracellular space] <-> Pyridoxine [periplasm] | several | - | - | -
Pyridoxine transport via ECF transporter, periplasmatic | ATP [cytosol] + H2O [cytosol] + Pyridoxine [periplasm] -> ADP [cytosol] + H+ [cytosol] + phosphate [cytosol] + Pyridoxine [cytosol] | several | - | - | -
Pyridoxal diffusion extracellular to periplasm | Pyridoxal [extracellular space] <-> Pyridoxal [periplasm] | several | - | - | -
Pyridoxal transport via ECF transporter, periplasmatic | ATP [cytosol] + H2O [cytosol] + Pyridoxal [periplasm] -> ADP [cytosol] + H+ [cytosol] + phosphate [cytosol] + Pyridoxal [cytosol] | several | - | - | -
Lactam N-Glucuronide Of R406 diffusion extracellular to periplasm | Lactam N-Glucuronide Of R406 [extracellular space] <-> Lactam N-Glucuronide Of R406 [periplasm] | several | - | - | -
Glucuronate transport in via proton symport Lactam N-Glucuronide Of R406, periplasmatic | H+ [periplasm] + Lactam N-Glucuronide Of R406 [periplasm] -> H+ [cytosol] + Lactam N-Glucuronide Of R406 [cytosol] | several | - | - | -
beta-glucuronidase reaction product export R406, periplasmatic | R406 [cytosol] -> R406 [periplasm] | several | - | - | -
R406 diffusion extracellular to periplasm | R406 [extracellular space] <-> R406 [periplasm] | several | - | - | -
Glucuronide R529 diffusion extracellular to periplasm | Glucuronide R529 [extracellular space] <-> Glucuronide R529 [periplasm] | several | - | - | -
Glucuronate transport in via proton symport Glucuronide R529, periplasmatic | H+ [periplasm] + Glucuronide R529 [periplasm] -> H+ [cytosol] + Glucuronide R529 [cytosol] | several | - | - | -
beta-glucuronidase reaction product export R529, periplasmatic | R529 [cytosol] -> R529 [periplasm] | several | - | - | -
R529 diffusion extracellular to periplasm | R529 [extracellular space] <-> R529 [periplasm] | several | - | - | -
R788 (Fostamatinib) diffusion extracellular to periplasm | R788 (Fostamatinib) [extracellular space] <-> R788 (Fostamatinib) [periplasm] | several | - | - | -
regorafenib-N-?î?Ö-glucuronide diffusion extracellular to periplasm | regorafenib-N-ß-glucuronide [extracellular space] <-> regorafenib-N-ß-glucuronide [periplasm] | several | - | - | -
Glucuronate transport in via proton symport regorafenib-glucuronide, periplasmatic | H+ [periplasm] + regorafenib-N-ß-glucuronide [periplasm] -> H+ [cytosol] + regorafenib-N-ß-glucuronide [cytosol] | several | - | - | -
beta-glucuronidase reaction product export regorafenib, periplasmatic | Regorafenib [cytosol] -> Regorafenib [periplasm] | several | - | - | -
Regorafenib diffusion extracellular to periplasm | Regorafenib [extracellular space] <-> Regorafenib [periplasm] | several | - | - | -
Repaglinide Acyl-Beta-D-Glucuronide diffusion extracellular to periplasm | Repaglinide Acyl-Beta-D-Glucuronide [extracellular space] <-> Repaglinide Acyl-Beta-D-Glucuronide [periplasm] | several | - | - | -
Glucuronate transport in via proton symport Repaglinide Acyl-Beta-D-Glucuronide, periplasmatic | H+ [periplasm] + Repaglinide Acyl-Beta-D-Glucuronide [periplasm] -> H+ [cytosol] + Repaglinide Acyl-Beta-D-Glucuronide [cytosol] | several | - | - | -
beta-glucuronidase reaction product export Repaglinide, periplasmatic | Repaglinide [cytosol] -> Repaglinide [periplasm] | several | - | - | -
Repaglinide diffusion extracellular to periplasm | Repaglinide [extracellular space] <-> Repaglinide [periplasm] | several | - | - | -
Riboflavin diffusion extracellular to periplasm | Riboflavin [extracellular space] <-> Riboflavin [periplasm] | several | - | - | -
riboflavin transport in via proton symport reversible, periplasmatic | H+ [periplasm] + Riboflavin [periplasm] <-> H+ [cytosol] + Riboflavin [cytosol] | several | - | - | -
D-ribose diffusion extracellular to periplasm | D-ribose [extracellular space] <-> D-ribose [periplasm] | several | - | - | -
D-ribose transport via ABC system, periplasmatic | ATP [cytosol] + H2O [cytosol] + D-ribose [periplasm] -> ADP [cytosol] + H+ [cytosol] + phosphate [cytosol] + D-ribose [cytosol] | several | 3.6.3.17 | - | -
D-ribose transport out via ABC system, periplasmatic | ATP [cytosol] + H2O [cytosol] + D-ribose [cytosol] -> ADP [cytosol] + H+ [cytosol] + phosphate [cytosol] + D-ribose [periplasm] | several | - | - | -
L-Rhamnose diffusion extracellular to periplasm | L-Rhamnose [extracellular space] <-> L-Rhamnose [periplasm] | several | - | - | -
L-rhamnose transport via proton symport, periplasmatic | H+ [periplasm] + L-Rhamnose [periplasm] <-> H+ [cytosol] + L-Rhamnose [cytosol] | several | - | - | -
SKF 104557 Carbamyl Glucuronide diffusion extracellular to periplasm | SKF 104557 Carbamyl Glucuronide [extracellular space] <-> SKF 104557 Carbamyl Glucuronide [periplasm] | several | - | - | -
Glucuronate transport in via proton symport SKF 104557 Carbamyl Glucuronide, periplasmatic | H+ [periplasm] + SKF 104557 Carbamyl Glucuronide [periplasm] -> H+ [cytosol] + SKF 104557 Carbamyl Glucuronide [cytosol] | several | - | - | -
beta-glucuronidase reaction product export SKF 104557  (N-Despropyl Ropinirole), periplasmatic | SKF 104557 (N-Despropyl Ropinirole) [cytosol] -> SKF 104557 (N-Despropyl Ropinirole) [periplasm] | several | - | - | -
SKF 104557  (N-Despropyl Ropinirole) diffusion extracellular to periplasm | SKF 104557 (N-Despropyl Ropinirole) [extracellular space] <-> SKF 104557 (N-Despropyl Ropinirole) [periplasm] | several | - | - | -
SKF 96990 Glucuronide diffusion extracellular to periplasm | SKF 96990 Glucuronide [extracellular space] <-> SKF 96990 Glucuronide [periplasm] | several | - | - | -
Glucuronate transport in via proton symport SKF 96990 Glucuronide, periplasmatic | H+ [periplasm] + SKF 96990 Glucuronide [periplasm] -> H+ [cytosol] + SKF 96990 Glucuronide [cytosol] | several | - | - | -
beta-glucuronidase reaction product export SKF 96990, periplasmatic | SKF 96990 [cytosol] -> SKF 96990 [periplasm] | several | - | - | -
SKF 96990 diffusion extracellular to periplasm | SKF 96990 [extracellular space] <-> SKF 96990 [periplasm] | several | - | - | -
SKF 89124 Glucuronide diffusion extracellular to periplasm | SKF 89124 Glucuronide [extracellular space] <-> SKF 89124 Glucuronide [periplasm] | several | - | - | -
Glucuronate transport in via proton symport SKF 89124 Glucuronide, periplasmatic | H+ [periplasm] + SKF 89124 Glucuronide [periplasm] -> H+ [cytosol] + SKF 89124 Glucuronide [cytosol] | several | - | - | -
beta-glucuronidase reaction product export Hydroxy Ropinirole, periplasmatic | Hydroxy Ropinirole [cytosol] -> Hydroxy Ropinirole [periplasm] | several | - | - | -
Hydroxy Ropinirole diffusion extracellular to periplasm | Hydroxy Ropinirole [extracellular space] <-> Hydroxy Ropinirole [periplasm] | several | - | - | -
rosuvastatin-glucuronide diffusion extracellular to periplasm | rosuvastatin-glucuronide [extracellular space] <-> rosuvastatin-glucuronide [periplasm] | several | - | - | -
Glucuronate transport in via proton symport rosuvastatin-glucuronide, periplasmatic | H+ [periplasm] + rosuvastatin-glucuronide [periplasm] -> H+ [cytosol] + rosuvastatin-glucuronide [cytosol] | several | - | - | -
beta-glucuronidase reaction product export rosuvastatin, periplasmatic | rosuvastatin [cytosol] -> rosuvastatin [periplasm] | several | - | - | -
rosuvastatin diffusion extracellular to periplasm | rosuvastatin [extracellular space] <-> rosuvastatin [periplasm] | several | - | - | -
R-6-Hydroxywarfarin Glucuronate diffusion extracellular to periplasm | R-6-Hydroxywarfarin Glucuronate [extracellular space] <-> R-6-Hydroxywarfarin Glucuronate [periplasm] | several | - | - | -
Glucuronate transport in via proton symport R-6-Hydroxywarfarin Glucuronate, periplasmatic | R-6-Hydroxywarfarin Glucuronate [periplasm] + H+ [periplasm] -> R-6-Hydroxywarfarin Glucuronate [cytosol] + H+ [cytosol] | several | - | - | -
beta-glucuronidase reaction product export R-6-Hydroxywarfarin, periplasmatic | R-6-Hydroxywarfarin [cytosol] -> R-6-Hydroxywarfarin [periplasm] | several | - | - | -
R-6-Hydroxywarfarin diffusion extracellular to periplasm | R-6-Hydroxywarfarin [extracellular space] <-> R-6-Hydroxywarfarin [periplasm] | several | - | - | -
R-7-Hydroxy Warfarin Glucuronate diffusion extracellular to periplasm | R-7-Hydroxy Warfarin Glucuronate [extracellular space] <-> R-7-Hydroxy Warfarin Glucuronate [periplasm] | several | - | - | -
Glucuronate transport in via proton symport R-7-Hydroxy Warfarin Glucuronate, periplasmatic | R-7-Hydroxy Warfarin Glucuronate [periplasm] + H+ [periplasm] -> R-7-Hydroxy Warfarin Glucuronate [cytosol] + H+ [cytosol] | several | - | - | -
beta-glucuronidase reaction product export R-7-Hydroxywarfarin, periplasmatic | R-7-Hydroxywarfarin [cytosol] -> R-7-Hydroxywarfarin [periplasm] | several | - | - | -
R-7-Hydroxywarfarin diffusion extracellular to periplasm | R-7-Hydroxywarfarin [extracellular space] <-> R-7-Hydroxywarfarin [periplasm] | several | - | - | -
R-8-Hydroxywarfarin Glucuronate diffusion extracellular to periplasm | R-8-Hydroxywarfarin Glucuronate [extracellular space] <-> R-8-Hydroxywarfarin Glucuronate [periplasm] | several | - | - | -
Glucuronate transport in via proton symport R-8-Hydroxywarfarin Glucuronate, periplasmatic | R-8-Hydroxywarfarin Glucuronate [periplasm] + H+ [periplasm] -> R-8-Hydroxywarfarin Glucuronate [cytosol] + H+ [cytosol] | several | - | - | -
beta-glucuronidase reaction product export R-8-Hydroxywarfarin, periplasmatic | R-8-Hydroxywarfarin [cytosol] -> R-8-Hydroxywarfarin [periplasm] | several | - | - | -
R-8-Hydroxywarfarin diffusion extracellular to periplasm | R-8-Hydroxywarfarin [extracellular space] <-> R-8-Hydroxywarfarin [periplasm] | several | - | - | -
Salicin diffusion extracellular to periplasm | Salicin [extracellular space] <-> Salicin [periplasm] | several | - | - | -
salicin transport via PEP:Pyr PTS, periplasmatic | Phosphoenolpyruvate [cytosol] + Salicin [periplasm] -> Pyruvate [cytosol] + Salicin 6-phosphate [cytosol] | several | - | - | -
D-glucitol diffusion extracellular to periplasm | D-glucitol [extracellular space] <-> D-glucitol [periplasm] | several | - | - | -
D sorbitol transport via PEPPyr PTS, periplasmatic | Phosphoenolpyruvate [cytosol] + D-glucitol [periplasm] -> Pyruvate [cytosol] + D-Sorbitol 6-phosphate [cytosol] | several | - | - | -
beta-glucuronidase reaction product export Sb-611855 (Intermediate Of M3), periplasmatic | Sb-611855 (Intermediate Of M3) [cytosol] -> Sb-611855 (Intermediate Of M3) [periplasm] | several | - | - | -
Sb-611855 (Intermediate Of M3) diffusion extracellular to periplasm | Sb-611855 (Intermediate Of M3) [extracellular space] <-> Sb-611855 (Intermediate Of M3) [periplasm] | several | - | - | -
beta-glucuronidase reaction product export Sb_Y (Intermediate Of M4), periplasmatic | Sb_Y (Intermediate Of M4) [cytosol] -> Sb_Y (Intermediate Of M4) [periplasm] | several | - | - | -

Subsystem: Transport, periplasmatic